One subsystem of Path2Models BMID000000141775, a genome-scale metabolic model of Bifidobacterium longum subsp. longum (strain JDM301): 6 reactions and 9 genes.
The model assigns no subsystems; reactions are grouped by the KEGG pathway of their KEGG reaction, so a group may be only a fragment of its pathway. Arrows are two-way because the pipeline did not curate directions.

- H(+) + ADP + phosphate + UDP-N-acetylmuramoyl-L-alanyl-D-glutamate(4-) <-> UDP-N-acetylmuramoyl-L-alaninate(3-) + ATP + D-glutamate in the intracellular. UDP-N-acetylmuramoyl-L-alanine:D-glutamate ligase(ADP-forming) (EC 6.3.2.9), encoded by BLJ_1297. KEGG R02783.
- L-glutamate <-> D-glutamate in the intracellular. glutamate racemase (EC 5.1.1.3), encoded by BLJ_1384. KEGG R00260.
- H(+) + UDP-N-acetylmuramoyl-L-alaninate(3-) + ADP + phosphate <-> ATP + L-alanine zwitterion + UDP-N-acetyl-alpha-D-muramate in the intracellular. UDP-N-acetylmuramate:L-alanine ligase (ADP-forming) (EC 6.3.2.8), encoded by BLJ_1294. KEGG R03193.
- H2O + L-glutamine zwitterion <-> NH4(+) + L-glutamate in the intracellular. L-Glutamine amidohydrolase (EC 1.4.1.13, 1.4.7.1, 3.5.1.2, 3.5.1.38, 4.3.3.6, 6.3.5.4, 6.3.5.5), encoded by BLJ_0624 or BLJ_1324. KEGG R00256.
- H2O + NADP(+) + L-glutamate <-> H(+) + NH4(+) + 2-oxoglutarate + NADPH in the intracellular. L-Glutamate:NADP+ oxidoreductase (deaminating) (EC 1.4.1.13, 1.4.1.2, 1.4.1.3, 1.4.1.4), encoded by BLJ_0009 or BLJ_0916 or BLJ_0918 or BLJ_0962. KEGG R00248.
- H2O + NAD(+) + L-glutamate <-> H(+) + NADH(2-) + NH4(+) + 2-oxoglutarate in the intracellular. L-glutamate:NAD+ oxidoreductase (deaminating) (EC 1.4.1.2, 1.4.1.3, 1.4.1.4), encoded by BLJ_0009 or BLJ_0916 or BLJ_0918 or BLJ_0962. KEGG R00243.

Genes: BLJ_0009, BLJ_0916, BLJ_0918, BLJ_0962, BLJ_1294, BLJ_1297, BLJ_1384, BLJ_0624, BLJ_1324

Subsystem: D-Glutamine and D-glutamate metabolism